A KEGG organism pathway
Organism: Spiroplasma sp. NBRC 100390 (Prokaryotes > Bacteria > Mycoplasmatota > Spiroplasma)
The steps and any description are KEGG's general ones. This genome's genes are matched to them by orthology.

[Reactions]
  Acetaldehyde => Acetyl-CoA. Acetaldehyde + CoA + NAD+ <=> Acetyl-CoA + NADH + H+ (R00228, EC 1.2.1.10). Catalysed by acetaldehyde dehydrogenase / alcohol dehydrogenase: adhE (S100390_v1c04060).
  1-Hydroxymethylnaphthalene => 1-Naphthaldehyde. 1-Hydroxymethylnaphthalene + NAD+ <=> 1-Naphthaldehyde + NADH + H+ (R06917, EC 1.1.1.1). Catalysed by acetaldehyde dehydrogenase / alcohol dehydrogenase: adhE.
  (2-Naphthyl)methanol => 2-Naphthaldehyde. (2-Naphthyl)methanol + NAD+ <=> 2-Naphthaldehyde + NADH + H+ (R06927, EC 1.1.1.1). Catalysed by acetaldehyde dehydrogenase / alcohol dehydrogenase: adhE.

Name of this pathway: Degradation of aromatic compounds - Spiroplasma sp. NBRC 100390
KEGG pathway sprn01220
Class: Pathway map
